SRR9205558.asm1 (Gibbons-Lab/2021_microbiome_course_data): Methionine Metabolism
Organism: an organism or community that the file does not name
27 reactions and 21 genes.
The model file names no subsystems; reactions are grouped by the subsystem or pathway that their identifiers have in BiGG, VMH, KEGG or MetaCyc, so a group may be only a fragment of its pathway.

1. Acireductone dioxygenase, EC 1.13.11.54
   1,2-Dihydroxy-5-(methylthio)pent-1-en-3-one + O2 => 4-Methylthio-2-oxobutanoate + Formate + H+  (cytosol)
   Rhea 24504, 24505; KEGG R07364; MetaNetX MNXR95227

2. Methionine transaminase, EC 2.6.1.5, 2.6.1.57
   4-Methylthio-2-oxobutanoate + L-Glutamate <=> 2-Oxoglutarate + H+ + L-Methionine  (cytosol)
   Genes: k141_115_229 or k141_74_6
   Rhea 25796, 25797; KEGG R07396; MetaNetX MNXR95923

3. Methionine adenosyltransferase, EC 2.5.1.6
   ATP + H2O + L-Methionine => S-Adenosyl-L-methionine + Phosphate + Diphosphate  (cytosol)
   Genes: k141_108_229 or (k141_108_229 and k141_73_16)
   Rhea 21080, 21081; KEGG R00177; MetaNetX MNXR101407

4. Cytosine 5 methyltransferase, EC 2.1.1.37
   S-Adenosyl-L-methionine + Cytosine <=> 5-Methylcytosine + S-Adenosyl-L-homocysteine + H+  (cytosol)
   MetaNetX MNXR97062

5. S-adenosylhomocysteine nucleosidase, EC 3.2.2.9
   S-Adenosyl-L-homocysteine + H2O => Adenine + S-Ribosyl-L-homocysteine  (cytosol)
   Genes: k141_116_118
   Rhea 17805, 17806; KEGG R00194; MetaNetX MNXR95625

6. Adenosylhomocysteinase, EC 3.3.1.1
   S-Adenosyl-L-homocysteine + H2O <=> Adenosine + L-Homocysteine  (cytosol)
   Genes: k141_27_42
   Rhea 21708, 21709; KEGG R00192; MetaNetX MNXR95492

7. Cystathionine beta synthase, EC 4.2.1.22
   L-Homocysteine + L-Serine => L-Cystathionine + H2O  (cytosol)
   Genes: k141_100_65 or k141_38_9
   Rhea 10112, 10113; KEGG R01290; MetaNetX MNXR97019

8. Cystathionine g lyase, EC 4.4.1.1
   L-Cystathionine + H2O => 2-Oxobutanoate + L-Cysteine + Ammonium  (cytosol)
   Genes: k141_128_28 or k141_84_15
   Rhea 14005, 14006; KEGG R01001; MetaNetX MNXR97012

9. Metb1 (rev), EC 2.5.1.48
   O Acetyl L homoserine + L-Cysteine <=> Acetate + L-Cystathionine + H+  (cytosol)
   Genes: k141_106_4 or k141_128_28
   Rhea 30931, 30932; KEGG R03217; MetaNetX MNXR95637

10. HCYSS2
   Acetate + H+ + L-Homocysteine + Sulfite + Oxidized thioredoxin => O Acetyl L homoserine + Reduced thioredoxin + Thiosulfate  (cytosol)
   Genes: k141_84_15

11. O acetylhomoserine  thiol  lyase, EC 2.5.1.49
   O Acetyl L homoserine + Methanethiol => Acetate + H+ + L-Methionine  (cytosol)
   Genes: k141_84_15 or (k141_106_4 and k141_38_9)
   Rhea 10048, 10049; KEGG R00651; MetaNetX MNXR95634

12. Methionine g lyase, EC 4.4.1.11
   H2O + L-Methionine => 2-Oxobutanoate + Methanethiol + Ammonium  (cytosol)
   Genes: k141_84_15
   Rhea 23800, 23801; KEGG R00654; MetaNetX MNXR101474

13. Methionine oxidation (spontaneous)
   Hydrogen peroxide + L-Methionine => H2O + L-Methionine Sulfoxide  (cytosol)
   Genes: none (spontaneous)
   MetaNetX MNXR101479

14. L-methionine-S-oxide reductase, EC 1.8.4.13, 1.8.4.14
   L-Methionine Sulfoxide + Reduced thioredoxin => H2O + L-Methionine + Oxidized thioredoxin  (cytosol)
   Genes: k141_108_66 or k141_84_120 or (k141_105_54 and k141_36_47) or (k141_105_54 and k141_84_120) or (k141_108_66 and k141_36_47) or (k141_108_66 and k141_84_120)
   KEGG R02025; MetaNetX MNXR101484

15. Methionine oxidation 2 (spontaneous)
   Hydrogen peroxide + L-Methionine => H2O + L-methionine-R-sulfoxide  (cytosol)
   Genes: none (spontaneous)
   MetaNetX MNXR138590

16. L-methionine-R-sulfoxide reductase, EC 1.8.4.14
   L-methionine-R-sulfoxide + Reduced thioredoxin => H2O + L-Methionine + Oxidized thioredoxin  (cytosol)
   Genes: k141_108_66 or k141_84_120 or (k141_105_54 and k141_36_47) or (k141_105_54 and k141_84_120) or (k141_108_66 and k141_36_47) or (k141_108_66 and k141_84_120)
   KEGG R07608; MetaNetX MNXR138594

17. MS_1
   L-Homocysteine + 5 Methyltetrahydropteroyltri L glutamate C25H36N8O12 <=> Tetrahydropteroyltri L glutamate C24H34N8O12 + L-Methionine  (cytosol)
   Genes: k141_20_346

18. O acetylhomoserine  thiol  lyase, EC 2.5.1.49
   O Acetyl L homoserine + Hydrogen sulfide => Acetate + H+ + L-Homocysteine  (cytosol)
   Genes: k141_106_4 or k141_84_15
   Rhea 27822, 27823; KEGG R01287; MetaNetX MNXR95631

19. Homocysteine S-methyltransferase, EC 2.1.1.10
   S-Adenosyl-L-methionine + L-Homocysteine => S-Adenosyl-L-homocysteine + H+ + L-Methionine  (cytosol)
   Genes: k141_116_113 or k141_36_5
   Rhea 21820, 21821; KEGG R00650; MetaNetX MNXR100577

20. Methionine synthase, EC 2.1.1.13
   5-Methyltetrahydrofolate + L-Homocysteine => H+ + L-Methionine + 5,6,7,8-Tetrahydrofolate  (cytosol)
   Genes: k141_36_5
   Rhea 11172, 11173; KEGG R00946; MetaNetX MNXR101481

21. O succinylhomoserine lyase  H2S, EC 2.5.1.-, 2.5.1.48
   Hydrogen sulfide + O-Succinyl-L-homoserine <=> L-Homocysteine + Succinate + H+  (cytosol)
   Genes: k141_106_4 or k141_84_15
   Rhea 27826, 27827; KEGG R01288; MetaNetX MNXR104382

22. O-succinylhomoserine lyase (H2S), EC 2.5.1.-, 2.5.1.48
   Hydrogen sulfide + O-Succinyl-L-homoserine <=> H+ + L-Homocysteine + Succinate  (cytosol)
   Genes: k141_106_4 or k141_84_15
   Rhea 27826, 27827; KEGG R01288; MetaNetX MNXR104382

23. Cystathionine b-lyase, EC 4.4.1.8
   L-Cystathionine + H2O => L-Homocysteine + Ammonium + Pyruvate  (cytosol)
   Genes: k141_115_15 or k141_128_28 or k141_84_15 or k141_87_119
   Rhea 13965, 13966; KEGG R01286; MetaNetX MNXR96469

24. O-succinylhomoserine lyase (L-cysteine), EC 2.5.1.48
   L-Cysteine + O-Succinyl-L-homoserine => L-Cystathionine + H+ + Succinate  (cytosol)
   Genes: k141_106_4 or k141_128_28 or k141_84_15
   Rhea 20397, 20398; KEGG R03260; MetaNetX MNXR104380

25. Homoserine O trans acetylase, EC 2.3.1.31
   Acetyl-CoA + L-Homoserine => O Acetyl L homoserine + CoA  (cytosol)
   Genes: k141_74_4 or k141_84_15
   Rhea 13701, 13702; KEGG R01776; MetaNetX MNXR100736

26. Homoserine O-succinyltransferase, EC 2.3.1.46
   L-Homoserine + Succinyl-CoA => CoA + O-Succinyl-L-homoserine  (cytosol)
   Genes: k141_74_4
   Rhea 22008, 22009; KEGG R01777; MetaNetX MNXR100741

27. O succinylhomoserine lyase  elimination   reversible, EC 2.5.1.48, 4.2.99.9
   H2O + O-Succinyl-L-homoserine => 2-Oxobutanoate + H+ + Ammonium + Succinate  (cytosol)
   Genes: k141_106_4
   KEGG R00999; MetaNetX MNXR104384